One subsystem of E. coli iJR904 (bioasp/meneco-pp), a genome-scale metabolic model of an organism or community that the file does not name: 42 reactions.
The model file names no subsystems; reactions are grouped by the subsystem or pathway that their identifiers have in BiGG, VMH, KEGG or MetaCyc, so a group may be only a fragment of its pathway.

reaction | equation | compartment | EC | gene rule | PMID
ATP synthase (four protons for one ATP) (periplasm) | ADP C10H12N5O10P2 [cytosol] + Phosphate [cytosol] + 4 H+ [periplasm] ⇌ ATP C10H12N5O13P3 [cytosol] + 3 H+ [cytosol] + H2O [cytosol] | several | 3.6.3.14 | - | -
Gamma-butyrobetainyl-CoA: carnitine CoA transferase | Gamma-butyrobetainyl-CoA + L-Carnitine ⇌ Gamma-butyrobetaine + L-Carnitinyl-CoA | cytosol | 2.8.3.21 | - | -
Carnitine-CoA racemase | L-Carnitinyl-CoA ⇌ D-carnitinyl-CoA | cytosol | 5.1.1 | - | -
Crotonobetainyl-CoA: carnitine CoA transferase | L-Carnitine + Crotonobetainyl-CoA ⇌ Crotonobetaine + L-Carnitinyl-CoA | cytosol | 2.8.3.21 | - | -
Carnityl-CoA dehydratse | L-Carnitinyl-CoA ⇌ H2O + Crotonobetainyl-CoA | cytosol | 4.2.1.149 | - | -
Crotonobetaine-CoA Ligase | ATP C10H12N5O13P3 + CoA + Crotonobetaine → ADP C10H12N5O10P2 + Phosphate + Crotonobetainyl-CoA | cytosol | - | - | -
Carnitine-CoA Ligase | ATP C10H12N5O13P3 + CoA + L-Carnitine → ADP C10H12N5O10P2 + L-Carnitinyl-CoA + Phosphate | cytosol | - | - | -
D-Carnitine-CoA Ligase | ATP C10H12N5O13P3 + CoA + crn-D → ADP C10H12N5O10P2 + Phosphate + D-carnitinyl-CoA | cytosol | - | - | -
Cytochrome oxidase bd (ubiquinol-8: 2 protons) (periplasm) | 2 H+ [cytosol] + 0.5 O2 [cytosol] + Ubiquinol-8 [cytosol] → H2O [cytosol] + 2 H+ [periplasm] + Ubiquinone-8 [cytosol] | several | - | - | -
Cytochrome oxidase bo3 (ubiquinol-8: 4 protons) (periplasm) | 4 H+ [cytosol] + 0.5 O2 [cytosol] + Ubiquinol-8 [cytosol] → H2O [cytosol] + 4 H+ [periplasm] + Ubiquinone-8 [cytosol] | several | - | - | -
Formate dehydrogenase (quinone-8) (periplasm) | 2 H+ [cytosol] + Ubiquinone-8 [cytosol] + Formate [periplasm] → CO2 [periplasm] + H+ [periplasm] + Ubiquinol-8 [cytosol] | several | - | - | -
Glycerol-3-phosphate dehydrogenase (ubiquinone-8) | Glycerol 3-phosphate + Ubiquinone-8 → Dihydroxyacetone phosphate + Ubiquinol-8 | cytosol | - | - | -
Glucose dehydrogenase (ubiquinone-8 as acceptor) (periplasm) | Ubiquinone-8 [cytosol] + glc-D [periplasm] + H2O [periplasm] → D-Gluconate [periplasm] + H+ [periplasm] + Ubiquinol-8 [cytosol] | several | - | - | -
Hydrogenase (ubiquinone-8: 2 protons) (periplasm) | 2 H+ [cytosol] + Hydrogen [cytosol] + Ubiquinone-8 [cytosol] → 2 H+ [periplasm] + Ubiquinol-8 [cytosol] | several | - | - | -
D-lactate dehydrogenase | lac-D + Ubiquinone-8 → Pyruvate + Ubiquinol-8 | cytosol | - | - | -
Pyruvate oxidase | H2O + Pyruvate + Ubiquinone-8 → CO2 + Acetate + Ubiquinol-8 | cytosol | - | - | -
NADH dehydrogenase (ubiquinone-8 & 3 protons) (periplasm) | 4 H+ [cytosol] + NADH [cytosol] + Ubiquinone-8 [cytosol] → NAD+ [cytosol] + 3 H+ [periplasm] + Ubiquinol-8 [cytosol] | several | 1.6.5.3 | - | -
NADH dehydrogenase (ubiquinone-8 ) | H+ + NADH + Ubiquinone-8 → NAD+ + Ubiquinol-8 | cytosol | - | - | -
NADPH Quinone Reductase (Ubiquinone-8) | H+ + NADPH + Ubiquinone-8 → NADP+ + Ubiquinol-8 | cytosol | - | - | -
NAD transhydrogenase | NAD+ + NADPH → NADP+ + NADH | cytosol | 1.6.1.1, 1.6.1.2, 1.6.1.3 | - | -
Nitrite Reductase (NADH) | 5 H+ + 3 NADH + Nitrite → 2 H2O + Ammonium + 3 NAD+ | cytosol | 1.7.1.15, 1.7.1.4 | - | -
Quinol monooxygenase (Ubiquinol-8) | 2 O2 + Ubiquinol-8 → 2 H+ + 2 Superoxide anion + Ubiquinone-8 | cytosol | - | - | -
Succinate dehydrogenase (irreversible) | Ubiquinone-8 + Succinate → Fumarate + Ubiquinol-8 | cytosol | - | - | -
NAD(P) transhydrogenase (periplasm) | NADH [cytosol] + NADP+ [cytosol] + 2 H+ [periplasm] → 2 H+ [cytosol] + NADPH [cytosol] + NAD+ [cytosol] | several | 1.6.1.1 | - | -
Thioredoxin reductase (NADPH) | H+ + NADPH + Oxidized thioredoxin → NADP+ + Reduced thioredoxin | cytosol | 1.6.4.5, 1.8.1.9 | - | -
Cytochrome oxidase bd (menaquinol-8: 2 protons) (periplasm) | 2 H+ [cytosol] + Menaquinol 8 [cytosol] + 0.5 O2 [cytosol] → Menaquinone 8 [cytosol] + H2O [cytosol] + 2 H+ [periplasm] | several | - | - | -
Formate Dehydrogenase (menaquinone-8) (periplasm) | 2 H+ [cytosol] + Menaquinone 8 [cytosol] + Formate [periplasm] → Menaquinol 8 [cytosol] + CO2 [periplasm] + H+ [periplasm] | several | - | - | -
Dimethyl sulfoxide reductase (Menaquinol 8) | Dimethyl sulfoxide + Menaquinol 8 → Dimethyl sulfide + Menaquinone 8 + H2O | cytosol | - | - | -
Glycerol-3-phosphate dehydrogenase (menaquinone-8) | Glycerol 3-phosphate + Menaquinone 8 → Menaquinol 8 + Dihydroxyacetone phosphate | cytosol | - | - | -
Dimethyl sulfoxide reductase (Menaquinol 8) (periplasm) | Menaquinol 8 [cytosol] + Dimethyl sulfoxide [periplasm] → Dimethyl sulfide [periplasm] + Menaquinone 8 [cytosol] + H2O [periplasm] | several | - | - | -
Hydrogenase (menaquinone8: 2 protons) (periplasm) | 2 H+ [cytosol] + Hydrogen [cytosol] + Menaquinone 8 [cytosol] → Menaquinol 8 [cytosol] + 2 H+ [periplasm] | several | - | - | -
Quinol monooxygenase (menaquinol 8) | Menaquinol 8 + 2 O2 → 2 H+ + Menaquinone 8 + 2 Superoxide anion | cytosol | - | - | -
NADH dehydrogenase (menaquinone-8 & 0 protons) | H+ + Menaquinone 8 + NADH → Menaquinol 8 + NAD+ | cytosol | - | - | -
Trimethylamine N-oxide reductase (menaquinol 8) | H+ + Menaquinol 8 + Trimethylamine N-oxide → Menaquinone 8 + H2O + Trimethylamine | cytosol | - | - | -
NADPH Quinone Reductase (Menaquinone-8) | H+ + Menaquinone 8 + NADPH → NADP+ + Menaquinol 8 | cytosol | - | - | -
Trimethylamine N-oxide reductase (menaquinol 8) (periplasm) | Menaquinol 8 [cytosol] + H+ [periplasm] + Trimethylamine N-oxide [periplasm] → Menaquinone 8 [cytosol] + Trimethylamine [periplasm] + H2O [periplasm] | several | - | - | -
Dimethyl sulfoxide reductase (Demethylmenaquinol 8) | 2-Demethylmenaquinol 8 + Dimethyl sulfoxide → Dimethyl sulfide + H2O + 2-Demethylmenaquinone 8 | cytosol | - | - | -
Glycerol-3-phosphate dehydrogenase (demethylmenaquinone-8) | 2-Demethylmenaquinone 8 + Glycerol 3-phosphate → 2-Demethylmenaquinol 8 + Dihydroxyacetone phosphate | cytosol | 1.1.99.5 | - | -
Dimethyl sulfoxide reductase (Demethylmenaquinol 8) (periplasm) | 2-Demethylmenaquinol 8 [cytosol] + Dimethyl sulfoxide [periplasm] → Dimethyl sulfide [periplasm] + 2-Demethylmenaquinone 8 [cytosol] + H2O [periplasm] | several | - | - | -
Hydrogenase (Demethylmenaquinone-8: 2 protons) (periplasm) | 2-Demethylmenaquinone 8 [cytosol] + 2 H+ [cytosol] + Hydrogen [cytosol] → 2-Demethylmenaquinol 8 [cytosol] + 2 H+ [periplasm] | several | 1.18.99.1 | - | -
Trimethylamine N-oxide reductase (demethylmenaquinol 8) | 2-Demethylmenaquinol 8 + H+ + Trimethylamine N-oxide → H2O + Trimethylamine + 2-Demethylmenaquinone 8 | cytosol | - | - | -
NADH dehydrogenase (demethylmenaquinone-8 & 0 protons) | 2-Demethylmenaquinone 8 + H+ + NADH → 2-Demethylmenaquinol 8 + NAD+ | cytosol | - | - | -

Subsystem: Oxidative Phosphorylation